# Histidine metabolism - Streptococcus parasanguinis FW213
KEGG pathway scf00340
Organism: Streptococcus parasanguinis FW213 (Prokaryotes > Bacteria > Bacilli > Streptococcus)
The steps and any description are KEGG's general ones. This genome's genes are matched to them by orthology.
Class: Metabolism > Amino acid metabolism

Histidine degradation, histidine => N-formiminoglutamate => glutamate (module M00045, complete in this genome):
(1) L-Histidine => Urocanate. L-Histidine <=> Urocanate + Ammonia (R01168, EC 4.3.1.3). Catalysed by histidine ammonia-lyase: hutH (Spaf_1722).
(2) Urocanate => 4-Imidazolone-5-propanoate. 4-Imidazolone-5-propanoate <=> Urocanate + H2O (R02914, EC 4.2.1.49). Catalysed by urocanate hydratase: hutU (Spaf_1716).
(3) 4-Imidazolone-5-propanoate => N-Formimino-L-glutamate. 4-Imidazolone-5-propanoate + H2O <=> N-Formimino-L-glutamate (R02288, EC 3.5.2.7). Catalysed by imidazolonepropionase: hutI (Spaf_1715).
(4) N-Formimino-L-glutamate => N-Formyl-L-glutamate. Reaction R02286. No gene is listed for this step.
(5) N-Formyl-L-glutamate => L-Glutamate. Reaction R00525. No gene is listed for this step.
* Alternative to steps 4-5: N-Formimino-L-glutamate => L-Glutamate. N-Formimino-L-glutamate + H2O <=> L-Glutamate + Formamide (R02285, EC 3.5.3.8). Catalysed by formiminoglutamase: hutG (Spaf_1723). Alternatively: 5-Formiminotetrahydrofolate + L-Glutamate <=> Tetrahydrofolate + N-Formimino-L-glutamate (R02287, EC 2.1.2.5). Catalysed by glutamate formiminotransferase / 5-formyltetrahydrofolate cyclo-ligase: Spaf_1717.

Further reactions:
* Urocanate => Dihydrourocanate. Dihydrourocanate + Acceptor <=> Urocanate + Reduced acceptor (R10330, EC 1.3.99.33). Catalysed by urocanate reductase: frdA (Spaf_1344).

Modules complete in this genome:
* Histidine degradation, histidine => N-formiminoglutamate => glutamate (M00045)
